# Cardiolipin Biosynthesis CL(a-13:0/i-12:0/a-13:0/i-12:0)[rac] (SMP0430290)

Organism: Mus musculus
Category: Metabolite Pathway / Metabolic

## Description
Cardiolipin (CL) is an important component of the inner mitochondrial membrane where it constitutes about 20% of the total lipid composition. It is essential for the optimal function of numerous enzymes that are involved in mitochondrial energy metabolism (Wikipedia). Cardiolipin biosynthesis occurs mainly in the mitochondria, but there also exists an alternative synthesis route for CDP-diacylglycerol that takes place in the endoplasmic reticulum. This second route may supplement this pathway. All membrane-localized enzymes are coloured dark green in the image. First, dihydroxyacetone phosphate (or glycerone phosphate) from glycolysis is used by the cytosolic enzyme glycerol-3-phosphate dehydrogenase [NAD(+)] to synthesize sn-glycerol 3-phosphate. Second, the mitochondrial outer membrane enzyme glycerol-3-phosphate acyltransferase esterifies an acyl-group to the sn-1 position of sn-glycerol 3-phosphate to form 1-acyl-sn-glycerol 3-phosphate (lysophosphatidic acid or LPA). Third, the enzyme 1-acyl-sn-glycerol-3-phosphate acyltransferase converts LPA into phosphatidic acid (PA or 1,2-diacyl-sn-glycerol 3-phosphate) by esterifying an acyl-group to the sn-2 position of the glycerol backbone. PA is then transferred to the inner mitochondrial membrane to continue cardiolipin synthesis. Fourth, magnesium-dependent phosphatidate cytidylyltransferase catalyzes the conversion of PA into CDP-diacylglycerol. Fifth, CDP-diacylglycerol--glycerol-3-phosphate 3-phosphatidyltransferase synthesizes phosphatidylglycerophosphate (PGP). Sixth, phosphatidylglycerophosphatase and protein-tyrosine phosphatase dephosphorylates PGP to form phosphatidylglycerol (PG). Last, cardiolipin synthase catalyzes the synthesis of cardiolipin by transferring a phosphatidyl group from a second CDP-diacylglycerol to PG. It requires a divalent metal cation cofactor.

## Reactions among these elements
1. Dihydroxyacetone phosphate + NADH => Glycerol 3-phosphate + NAD; catalyst: Glycerol-3-phosphate dehydrogenase [NAD(+)], cytoplasmic (Gpd1)
2. Anteisotridecanoyl-CoA + Glycerol 3-phosphate => Coenzyme A + LysoPA(a-13:0/0:0); catalyst: Glycerol-3-phosphate acyltransferase
3. LysoPA(a-13:0/0:0) + Isododecanoyl-CoA => PA(a-13:0/i-12:0) + Coenzyme A; catalyst: 1-Acyl-sn-glycerol-3-phosphate acyltransferase epsilon
4. Cytidine triphosphate + PA(a-13:0/i-12:0) => Pyrophosphate + CDP-DG(a-13:0/i-12:0); catalyst: Phosphatidate cytidylyltransferase 2
5. CDP-DG(a-13:0/i-12:0) + Glycerol 3-phosphate => PGP(a-13:0/i-12:0) + Cytidine monophosphate; catalyst: CDP-diacylglycerol--glycerol-3-phosphate 3-phosphatidyltransferase, mitochondrial

## Proteins
Glycerol-3-phosphate dehydrogenase [NAD(+)], cytoplasmic (Gpd1, P13707); 1-Acyl-sn-glycerol-3-phosphate acyltransferase epsilon (Agpat5, Q9D1E8); Phosphatidate cytidylyltransferase 2 (Cds2, Q99L43); CDP-diacylglycerol--glycerol-3-phosphate 3-phosphatidyltransferase, mitochondrial (Pgs1, Q8BHF7); Phosphatidylglycerophosphatase and protein-tyrosine phosphatase 1 (Ptpmt1, Q66GT5)

## Metabolites
Anteisotridecanoyl-CoA; CDP-DG(a-13:0/i-12:0); Cytidine monophosphate; Cytidine triphosphate; Dihydroxyacetone phosphate; Glycerol 3-phosphate; Isododecanoyl-CoA; LysoPA(a-13:0/0:0); NAD; NADH; PA(a-13:0/i-12:0); PG(16:0/16:0); PGP(a-13:0/i-12:0)

## References
PMID 3027100, PMID 3755721, PMID 3015943, PMID 1721057, PMID 16682971, PMID 16141072